Path2Models BMID000000140806: Lysine degradation
Organism: Xanthomonas oryzae pv. oryzae (strain PXO99A)
9 reactions and 13 genes.
The model assigns no subsystems; reactions are grouped by the KEGG pathway of their KEGG reaction, so a group may be only a fragment of its pathway. Arrows are two-way because the pipeline did not curate directions.

1. (S)-3-Hydroxybutanoyl-CoA hydro-lyase (MNXR1863_i), EC 4.2.1.-, 4.2.1.116, 4.2.1.17, 4.2.1.55
   H2O + crotonoyl-CoA(4-) ⇌ (S)-3-hydroxybutanoyl-CoA(4-)  (intracellular)
   Genes: PXO_01709 or PXO_00780
   KEGG R03026

2. (S)-3-Hydroxybutanoyl-CoA:NAD+ oxidoreductase (MNXR2899_i), EC 1.1.1.157, 1.1.1.211, 1.1.1.35
   H(+) + NADH(2-) + acetoacetyl-CoA(4-) ⇌ (S)-3-hydroxybutanoyl-CoA(4-) + NAD(+)  (intracellular)
   Genes: PXO_01050 or PXO_01709 or PXO_06116
   KEGG R01975

3. 4-Trimethylammoniobutanal:NAD+ 1-oxidoreductase (MNXR6959_i), EC 1.2.1.3, 1.2.1.47
   H2O + NAD(+) + 4-trimethylammoniobutanal ⇌ 2 H(+) + NADH(2-) + 4-(trimethylammonio)butanoate  (intracellular)
   Genes: PXO_00811 or PXO_04627
   KEGG R03283

4. Butanoyl-CoA:(acceptor) 2,3-oxidoreductase (MNXR410_i), EC 1.3.1.44, 1.3.8.1, 1.3.99.2
   H(+) + NADH(2-) + crotonoyl-CoA(4-) ⇌ butanoyl-CoA + NAD(+)  (intracellular)
   Genes: PXO_01663
   KEGG R01171

5. Acetyl-CoA:acetyl-CoA C-acetyltransferase (MNXR341_i), EC 2.3.1.16, 2.3.1.9
   CoA + acetoacetyl-CoA(4-) ⇌ 2 acetyl-CoA(4-)  (intracellular)
   Genes: PXO_01744 or PXO_04228
   KEGG R00238

6. L-2-aminoadipate:2-oxoglutarate aminotransferase (MNXR30562_i), EC 2.6.1.39
   2-oxoglutarate + L-2-aminoadipate ⇌ 2-oxoadipate(2-) + L-glutamate  (intracellular)
   Genes: PXO_00093
   KEGG R01939

7. 2-Oxoadipate:lipoamde 2-oxidoreductase(decarboxylating and acceptor-succinylating) (MNXR48472_i), EC 1.2.4.2
   2 H(+) + 2-oxoadipate(2-) + Enzyme N6-(lipoyl)lysine ⇌ CO(2) + [Dihydrolipoyllysine-residue succinyltransferase] S-glutaryldihydrolipoyllysine  (intracellular)
   Genes: PXO_01198
   KEGG R01940

8. Glutaryl-CoA:dihydrolipoamide S-succinyltransferase (MNXR15077_i), EC 2.3.1.61
   dihydrolipoylprotein + glutaryl-CoA(5-) ⇌ CoA + [Dihydrolipoyllysine-residue succinyltransferase] S-glutaryldihydrolipoyllysine  (intracellular)
   Genes: PXO_01197
   KEGG R02571

9. Glutaryl-CoA:(acceptor) 2,3-oxidoreductase (decarboxylating) (MNXR58248_i), EC 1.3.8.6, 1.3.99.7
   CO(2) + crotonoyl-CoA(4-) + a reduced electron-transfer flavoprotein ⇌ Electron-transferring flavoprotein + glutaryl-CoA(5-)  (intracellular)
   Genes: PXO_04805
   KEGG R02488

Genes: PXO_01050, PXO_01709, PXO_06116, PXO_00780, PXO_01744, PXO_04228, PXO_00093, PXO_01198, PXO_04805, PXO_00811, PXO_04627, PXO_01197, PXO_01663